filtered-Reactions.tbl (DriesClose/Validation-PaRMMoSaHN): ubiquinol-8 biosynthesis (prokaryotic)
Organism: an organism or community that the file does not name
4 reactions and 1 gene.

- S-Adenosyl-L-methionine + 2-Hexaprenyl-6-methoxy-1,4-benzoquinone → H+ + S-Adenosyl-homocysteine + 2-Hexaprenyl-3-methyl-6-methoxy-1,4-benzoquinone in the cytosol. rxn03391 (EC 2.1.1.201), encoded by EABAIN_09005. KEGG R04983; MetaNetX MNXR109269.
- S-Adenosyl-L-methionine + 2-Octaprenyl-6-methoxy-1,4-benzoquinone → H+ + S-Adenosyl-homocysteine + 2-Octaprenyl-3-methyl-6-methoxy-1,4-benzoquinone in the cytosol. rxn03397_c0 (EC 2.1.1.201), encoded by EABAIN_09005. KEGG R04990; MetaNetX MNXR105158.
- S-Adenosyl-L-methionine + 2-Octaprenyl-6-methoxy-1,4-benzoquinol → H+ + S-Adenosyl-homocysteine + 2-Octaprenyl3-methyl-6-methoxy- 1,4-benzoquinol in the cytosol. 2-Octaprenyl-6-methoxy-benzoquinol methylase (EC 2.1.1.201), encoded by EABAIN_09005.
- S-Adenosyl-L-methionine + 2-Polyprenyl-6-methoxy-1,4-benzoquinone → H+ + S-Adenosyl-homocysteine + 2-Polyprenyl-3-methyl-6-methoxy-1,4-benzoquinone in the cytosol. R08774 (EC 2.1.1.201), encoded by EABAIN_09005.